bin_169 (David-Lee86/min-com-choc): tRNA-uridine 2-thiolation and selenation (bacteria)
Organism: an organism or community that the file does not name
11 reactions and 6 genes.

1. RXN0-7081
   a 5-carboxymethylaminomethyl-2-thiouridine34 in tRNA + H2O + FAD + 2 H+ -> a 5-(aminomethyl)-2-thiouridine34 in tRNA + glyoxylate + FADH2  (cytosol)

2. tRNA (5-methylaminomethyl-2-thiouridylate)-methyltransferase
   S-adenosyl-L-methionine + a 5-(aminomethyl)-2-thiouridine34 in tRNA -> S-adenosyl-L-homocysteine + a 5-[(methylamino)methyl]-2-thiouridine34 in tRNA + H+  (cytosol)
   Genes: (bin_169_contig67_43249_45321_+) or (bin_169_contig59_47839_48243_-) or (bin_169_contig59_48243_48914_-)

3. RXN-20755
   geranyl diphosphate + a 5-[(methylamino)methyl]-2-thiouridine34 in tRNA -> a 5-methylaminomethyl-2-(S-geranyl)thiouridine34 in tRNA + diphosphate  (cytosol)

4. RXN-20756
   selenophosphate + a 5-methylaminomethyl-2-(S-geranyl)thiouridine34 in tRNA -> a 5-methylaminomethyl-2-(Se-phospho)selenouridine34 in tRNA + (2E)-3,7-dimethylocta-2,6-diene-1-thiol  (cytosol)

5. RXN-20757
   a 5-methylaminomethyl-2-(Se-phospho)selenouridine34 in tRNA + H2O -> a 5-methylaminomethyl-2-selenouridine34 in tRNA + phosphate  (cytosol)

6. RXN-18708
   a [TusD sulfur-carrier protein]-S-sulfanyl-L-cysteine + a [TusE sulfur carrier protein]-L-cysteine -> a [TusD]-L-cysteine + a [TusE sulfur carrier protein]-S-sulfanylcysteine  (cytosol)

7. aldose 1-epimerase
   a [TusA sulfur-carrier protein]-S-sulfanyl-L-cysteine + a [TusD]-L-cysteine -> a [TusA]-L-cysteine + a [TusD sulfur-carrier protein]-S-sulfanyl-L-cysteine  (cytosol)

8. RXN-22700
   L-cysteine + a [TusA]-L-cysteine -> L-alanine + a [TusA sulfur-carrier protein]-S-sulfanyl-L-cysteine  (cytosol)
   Genes: (bin_169_contig57_116692_117861_+) or (bin_169_contig73_40478_41389_+) or (bin_169_contig9_1840_3036_-)

9. RXN-22699
   a [TusE sulfur carrier protein]-S-sulfanylcysteine + a [tRNA-uridine 2-sulfurtransferase]-L-cysteine -> a [tRNA-uridine 2-sulfurtransferase]-S-sulfanyl-L-cysteine + a [TusE sulfur carrier protein]-L-cysteine  (cytosol)

10. RXN0-2023
   a uridine34 in tRNA + a [tRNA-uridine 2-sulfurtransferase]-S-sulfanyl-L-cysteine + ATP + a reduced two electron carrier -> a 2-thiouridine34 in tRNA + a [tRNA-uridine 2-sulfurtransferase]-L-cysteine + AMP + diphosphate + an oxidized electron carrier + H+  (cytosol)
   Genes: (bin_169_contig59_47839_48243_-) or (bin_169_contig59_48243_48914_-)

11. RXN-18710
   a 2-thiouridine34 in tRNA + GTP + a 5,10-methylenetetrahydrofolate + glycine + H2O + an oxidized electron carrier -> a 5-carboxymethylaminomethyl-2-thiouridine34 in tRNA + GDP + phosphate + a 7,8-dihydrofolate + 2 H+ + a reduced two electron carrier  (cytosol)

Genes: bin_169_contig67_43249_45321_+, bin_169_contig59_47839_48243_-, bin_169_contig59_48243_48914_-, bin_169_contig57_116692_117861_+, bin_169_contig73_40478_41389_+, bin_169_contig9_1840_3036_-